Tetracycline biosynthesis in Geobacter metallireducens (strain GS-15 / ATCC 53774 / DSM 7210)
Subsystem of Path2Models BMID000000140926, a genome-scale metabolic model of Geobacter metallireducens (strain GS-15 / ATCC 53774 / DSM 7210). It holds 1 reaction and 4 genes.
The model assigns no subsystems; reactions are grouped by the KEGG pathway of their KEGG reaction, so a group may be only a fragment of its pathway. Arrows are two-way because the pipeline did not curate directions.

1. Acetyl-CoA:carbon-dioxide ligase (ADP-forming) (MNXR358_i), EC 6.4.1.2
   H(+) + malonyl-CoA(5-) + ADP + phosphate ⇌ acetyl-CoA(4-) + ATP + bicarbonate  (intracellular)
   Genes: Gmet_0983 or Gmet_0984 or Gmet_1216 or Gmet_2476
   KEGG R00742